A KEGG organism pathway
Organism: Hyperoodon ampullatus (northern bottlenose whale)
Projected from a reference pathway through KEGG orthologs, so not all of it need apply to this organism.
Only part of this genome's gene assignments is listed here. (part 6 of 6)

Further reactions
- Leukotriene A4 <=> 5(S)-HPETE. 5(S)-HPETE <=> Leukotriene A4 + H2O (R03058, EC 1.13.11.34). Catalysed by arachidonate 5-lipoxygenase: ALOX5 (307058308).
- 5(S)-HPETE <=> Arachidonate. Arachidonate + Oxygen <=> 5(S)-HPETE (R01595, EC 1.13.11.34). Catalysed by arachidonate 5-lipoxygenase: ALOX5.
- 3-Mercaptolactate <=> Mercaptopyruvate. 3-Mercaptolactate + NAD+ <=> Mercaptopyruvate + NADH + H+ (R03104, EC 1.1.1.27). Catalysed by L-lactate dehydrogenase: LOC307056100, LDHA, LOC307056319, LDHB, LDHAL6B, LOC307063429, LOC307069477.
- 4-Trimethylammoniobutanal <=> 4-Trimethylammoniobutanoate. 4-Trimethylammoniobutanal + NAD+ + H2O <=> 4-Trimethylammoniobutanoate + NADH + H+ (R03283, EC 1.2.1.3, 1.2.1.47). Catalysed by aldehyde dehydrogenase family 9 member A1: ALDH9A1.
- Protein lysine <=> Procollagen 5-hydroxy-L-lysine. Protein lysine + 2-Oxoglutarate + Oxygen <=> Procollagen 5-hydroxy-L-lysine + Succinate + CO2 (R03376, EC 1.14.11.4). Catalysed by procollagen-lysine,2-oxoglutarate 5-dioxygenase 2: PLOD2 (307053972); lysyl hydroxylase/galactosyltransferase/glucosyltransferase: PLOD3 (307063838).
- Procollagen 5-hydroxy-L-lysine <=> 5-(D-Galactosyloxy)-L-lysine-procollagen. UDP-alpha-D-galactose + Procollagen 5-hydroxy-L-lysine <=> UDP + 5-(D-Galactosyloxy)-L-lysine-procollagen (R03380, EC 2.4.1.50). Catalysed by collagen beta-1,O-galactosyltransferase: COLGALT2 (307048640), COLGALT1 (307052877); lysyl hydroxylase/galactosyltransferase/glucosyltransferase: PLOD3.
- 1-(1-Alkenyl)-sn-glycero-3-phosphoethanolamine <=> sn-Glycero-3-phosphoethanolamine. 1-(1-Alkenyl)-sn-glycero-3-phosphoethanolamine + H2O <=> Aldehyde + sn-Glycero-3-phosphoethanolamine (R03415, EC 3.3.2.2). Catalysed by alkenylglycerophosphocholine hydrolase: TMEM86A (307055607), TMEM86B (307067062).
- N6,N6,N6-Trimethyl-L-lysine <=> (3S)-3-Hydroxy-N6,N6,N6-trimethyl-L-lysine. N6,N6,N6-Trimethyl-L-lysine + 2-Oxoglutarate + Oxygen <=> (3S)-3-Hydroxy-N6,N6,N6-trimethyl-L-lysine + Succinate + CO2 (R03451, EC 1.14.11.8). Catalysed by trimethyllysine dioxygenase: TMLHE (307069112).
- 1D-myo-Inositol 3,4,5,6-tetrakisphosphate <=> 1D-myo-Inositol 1,3,4,5,6-pentakisphosphate. ATP + 1D-myo-Inositol 3,4,5,6-tetrakisphosphate <=> ADP + 1D-myo-Inositol 1,3,4,5,6-pentakisphosphate (R03479, EC 2.7.1.134). Catalysed by inositol-1,3,4-trisphosphate 5/6-kinase / inositol-tetrakisphosphate 1-kinase: ITPK1.
- Phylloquinone <=> Vitamin K1 epoxide. Phylloquinone + Oxidized dithiothreitol + H2O <=> Vitamin K1 epoxide + Dithiothreitol (R03511, EC 1.17.4.4). Catalysed by vitamin-K-epoxide reductase (warfarin-sensitive): VKORC1L1 (307062797), VKORC1 (307063828).
- Carbamate <=> Carbamoyl phosphate. ATP + Carbamate <=> ADP + Carbamoyl phosphate (R01395, EC 6.3.5.5). Catalysed by carbamoyl-phosphate synthase / aspartate carbamoyltransferase / dihydroorotase: CAD.
- L-Selenocysteine <=> L-Alanine + Hydrogen selenide. L-Selenocysteine + Reduced acceptor <=> Hydrogen selenide + L-Alanine + Acceptor (R03599, EC 4.4.1.16). Catalysed by selenocysteine lyase: SCLY (307057336).
- Hydrogen selenide <=> Selenophosphoric acid. ATP + Hydrogen selenide + H2O <=> AMP + Selenophosphoric acid + Orthophosphate (R03595, EC 2.7.9.3). Catalysed by selenide, water dikinase: SEPHS1 (307050451), SEPHS2 (307063583).
- Selenophosphoric acid <=> L-Selenocysteinyl-tRNA(Sec). O-Phosphoseryl-tRNA(Sec) + Selenophosphoric acid + H2O <=> L-Selenocysteinyl-tRNA(Sec) + 2 Orthophosphate (R08224, EC 2.9.1.2). Catalysed by O-phospho-L-seryl-tRNASec:L-selenocysteinyl-tRNA synthase: SEPSECS (307048117).
- Linoleate <=> Phosphatidylcholine. Phosphatidylcholine + H2O <=> 1-Acyl-sn-glycero-3-phosphocholine + Linoleate (R07064, EC 3.1.1.4). Catalysed by secretory phospholipase A2: LOC307047947, LOC307048958, PLA2G12B, PLA2G3, PLA2G1B, PLA2G12A, PLA2G10, LOC307063797; phospholipase B1, membrane-associated: PLB1; cytosolic phospholipase A2: PLA2G4A, PLA2G4F, PLA2G4E, PLA2G4D; calcium-independent phospholipase A2: PLA2G6.
- Glutaminyl-tRNA <=> L-Glutamine. ATP + L-Glutamine + tRNA(Gln) <=> AMP + Diphosphate + Glutaminyl-tRNA (R03652, EC 6.1.1.18). Catalysed by glutaminyl-tRNA synthetase: QARS1 (307059406).
- L-Dopachrome <=> 5,6-Dihydroxyindole-2-carboxylate (R03673, EC 5.3.3.12). Catalysed by dopachrome tautomerase: DCT (307065081).
- 5,6-Dihydroxyindole-2-carboxylate <=> 5,6-Indolequinone-2-carboxylic acid. 2 5,6-Dihydroxyindole-2-carboxylate + Oxygen <=> 2 5,6-Indolequinone-2-carboxylic acid + 2 H2O (R08965, EC 1.14.18.-). Catalysed by tyrosinase-related protein 1: TYRP1 (307055133).
- Aminoacetone <=> Methylglyoxal. Aminoacetone + H2O + Oxygen <=> Methylglyoxal + Ammonia + Hydrogen peroxide (R02529, EC 1.4.3.21, 1.4.3.4). Catalysed by monoamine oxidase: MAOB; primary-amine oxidase: AOC2, LOC307068141, LOC307068387.
- Linoleoyl-CoA <=> gamma-Linolenoyl-CoA. Linoleoyl-CoA + 2 Ferrocytochrome b5 + Oxygen + 2 H+ <=> gamma-Linolenoyl-CoA + 2 Ferricytochrome b5 + 2 H2O (R03814, EC 1.14.19.3). Catalysed by acyl-CoA 6-desaturase (Delta-6 desaturase): FADS2 (307056240).
- Tryparedoxin <=> Tryparedoxin disulfide. 2'-Deoxyribonucleoside diphosphate + Tryparedoxin disulfide + H2O <=> Ribonucleoside diphosphate + Tryparedoxin (R08363, EC 1.17.4.1). Catalysed by ribonucleoside-diphosphate reductase subunit M2: RRM2, RRM2B, LOC307068941.
- Protein lysine <=> Protein N6-methyl-L-lysine. Protein lysine + S-Adenosyl-L-methionine <=> Protein N6-methyl-L-lysine + S-Adenosyl-L-homocysteine (R03875, EC 2.1.1.354, 2.1.1.355, 2.1.1.357, 2.1.1.360, 2.1.1.364, 2.1.1.367). Catalysed by [histone H3]-lysine4 N-trimethyltransferase MLL1: KMT2A (307056544); [histone H3]-lysine4 N-trimethyltransferase MLL5: KMT2E (307057699); [histone H3]-lysine4 N-trimethyltransferase SETD1: SETD1B (307062046), SETD1A (307063514); [histone H3]-lysine36 N-dimethyltransferase NSD2: NSD2 (307055396); [histone H3]-lysine79 N-trimethyltransferase: DOT1L (307052871); [histone H3]-lysine4 N-methyltransferase: SETD7 (307051655); [histone H3]-lysine9 N-trimethyltransferase PRDM2: PRDM2 (307048740), LOC307057698 (307057698); [histone H3]-lysine36 N-dimethyltransferase SETMAR: LOC307058866 (307058866); [histone H3]-lysine4 N-trimethyltransferase MLL4: KMT2B (307066045); [histone H3]-lysine36 N-dimethyltransferase NSD1: NSD1 (307051883); [histone H3]-lysine9 N-methyltransferase: PRDM16 (307047718).
- Protein N6-methyl-L-lysine <=> Protein N6,N6-dimethyl-L-lysine. S-Adenosyl-L-methionine + Protein N6-methyl-L-lysine <=> S-Adenosyl-L-homocysteine + Protein N6,N6-dimethyl-L-lysine (R04866, EC 2.1.1.354, 2.1.1.355, 2.1.1.357, 2.1.1.360). Catalysed by [histone H3]-lysine4 N-trimethyltransferase MLL1: KMT2A; [histone H3]-lysine4 N-trimethyltransferase MLL5: KMT2E; [histone H3]-lysine4 N-trimethyltransferase SETD1: SETD1B, SETD1A; [histone H3]-lysine36 N-dimethyltransferase NSD2: NSD2; [histone H3]-lysine79 N-trimethyltransferase: DOT1L; [histone H3]-lysine9 N-trimethyltransferase PRDM2: PRDM2, LOC307057698; [histone H3]-lysine36 N-dimethyltransferase SETMAR: LOC307058866; [histone H3]-lysine4 N-trimethyltransferase MLL4: KMT2B; [histone H3]-lysine36 N-dimethyltransferase NSD1: NSD1.
- Protein N6,N6-dimethyl-L-lysine <=> Protein N6,N6,N6-trimethyl-L-lysine. S-Adenosyl-L-methionine + Protein N6,N6-dimethyl-L-lysine <=> S-Adenosyl-L-homocysteine + Protein N6,N6,N6-trimethyl-L-lysine (R04867, EC 2.1.1.354, 2.1.1.355, 2.1.1.360). Catalysed by [histone H3]-lysine4 N-trimethyltransferase MLL1: KMT2A; [histone H3]-lysine4 N-trimethyltransferase MLL5: KMT2E; [histone H3]-lysine4 N-trimethyltransferase SETD1: SETD1B, SETD1A; [histone H3]-lysine36 N-dimethyltransferase NSD2: NSD2; [histone H3]-lysine79 N-trimethyltransferase: DOT1L; [histone H3]-lysine9 N-trimethyltransferase PRDM2: PRDM2, LOC307057698; [histone H3]-lysine4 N-trimethyltransferase MLL4: KMT2B; [histone H3]-lysine36 N-dimethyltransferase NSD1: NSD1.
- Glutaminyl-tRNA <=> L-Glutamyl-tRNA(Gln). Glutaminyl-tRNA + L-Glutamate + Orthophosphate + ADP <=> L-Glutamyl-tRNA(Gln) + L-Glutamine + ATP + H2O (R03905, EC 6.3.5.7). Catalysed by aspartyl-tRNA(Asn)/glutamyl-tRNA(Gln) amidotransferase subunit B: GATB (307051698).
- Chondroitin <=> Dermatan (R04104, EC 5.1.3.19). Catalysed by chondroitin-glucuronate 5-epimerase: DSE (307061284), DSEL (307062538).
- 3-Hydroxyisovaleryl-CoA <=> 3-Methylcrotonyl-CoA. 3-Hydroxyisovaleryl-CoA <=> 3-Methylcrotonyl-CoA + H2O (R04137, EC 4.2.1.17). Catalysed by enoyl-CoA hydratase: ECHS1; enoyl-CoA hydratase / 3-hydroxyacyl-CoA dehydrogenase / 3,2-trans-enoyl-CoA isomerase: EHHADH; enoyl-CoA hydratase / long-chain 3-hydroxyacyl-CoA dehydrogenase: HADHA.
- 2-Acyl-1-alkyl-sn-glycero-3-phosphate <=> 1-Alkyl-2-acylglycerol. 2-Acyl-1-alkyl-sn-glycero-3-phosphate + H2O <=> 1-Alkyl-2-acylglycerol + Orthophosphate (R04162, EC 3.1.3.4). Catalysed by phospholipid phosphatase: PLPP3, PLPP2, PLPP1.
- alpha-D-Galactosyl-(1->4)-beta-D-galactosyl-(1->4)-beta-D-glucosyl-(1<->1)-ceramide <=> Lactosylceramide. alpha-D-Galactosyl-(1->4)-beta-D-galactosyl-(1->4)-beta-D-glucosyl-(1<->1)-ceramide + H2O <=> D-Galactose + Lactosylceramide (R03618, EC 3.2.1.22). Catalysed by alpha-galactosidase: GLA.
- (2S,3S)-3-Hydroxy-2-methylbutanoyl-CoA <=> 2-Methylacetoacetyl-CoA. (2S,3S)-3-Hydroxy-2-methylbutanoyl-CoA + NAD+ <=> 2-Methylacetoacetyl-CoA + NADH + H+ (R04203, EC 1.1.1.35). Catalysed by enoyl-CoA hydratase / 3-hydroxyacyl-CoA dehydrogenase / 3,2-trans-enoyl-CoA isomerase: EHHADH.
- (2S,3S)-3-Hydroxy-2-methylbutanoyl-CoA <=> 2-Methylbut-2-enoyl-CoA. (2S,3S)-3-Hydroxy-2-methylbutanoyl-CoA <=> 2-Methylbut-2-enoyl-CoA + H2O (R04204, EC 4.2.1.17). Catalysed by enoyl-CoA hydratase: ECHS1; enoyl-CoA hydratase / 3-hydroxyacyl-CoA dehydrogenase / 3,2-trans-enoyl-CoA isomerase: EHHADH; enoyl-CoA hydratase / long-chain 3-hydroxyacyl-CoA dehydrogenase: HADHA.
- 2-Methylbut-2-enoyl-CoA <=> (S)-2-Methylbutanoyl-CoA. (S)-2-Methylbutanoyl-CoA + Acceptor <=> 2-Methylbut-2-enoyl-CoA + Reduced acceptor (R03172, EC 1.3.8.7). Catalysed by acyl-CoA dehydrogenase: ACADM.
- 2-Aminoethylphosphonate <=> CMP-2-aminoethylphosphonate. CTP + 2-Aminoethylphosphonate <=> Diphosphate + CMP-2-aminoethylphosphonate (R04247, EC 2.7.7.14). Catalysed by ethanolamine-phosphate cytidylyltransferase: PCYT2.
- 1-(1-Alkenyl)-sn-glycero-3-phosphoethanolamine <=> O-1-Alk-1-enyl-2-acyl-sn-glycero-3-phosphoethanolamine. Acyl-CoA + 1-(1-Alkenyl)-sn-glycero-3-phosphoethanolamine <=> CoA + O-1-Alk-1-enyl-2-acyl-sn-glycero-3-phosphoethanolamine (R04413, EC 2.3.1.121). Catalysed by lysophospholipid acyltransferase: LPCAT4.
- O-1-Alk-1-enyl-2-acyl-sn-glycero-3-phosphoethanolamine <=> 2-Acyl-1-(1-alkenyl)-sn-glycero-3-phosphate. O-1-Alk-1-enyl-2-acyl-sn-glycero-3-phosphoethanolamine + H2O <=> 2-Acyl-1-(1-alkenyl)-sn-glycero-3-phosphate + Ethanolamine (R07385, EC 3.1.4.4). Catalysed by phospholipase D1/2: PLD1, PLD2; phospholipase D3/4: PLD4, PLD3.
- Phosphatidylinositol-3,4,5-trisphosphate <=> 1-Phosphatidyl-D-myo-inositol 4,5-bisphosphate. Phosphatidylinositol-3,4,5-trisphosphate + H2O <=> 1-Phosphatidyl-D-myo-inositol 4,5-bisphosphate + Orthophosphate (R04513, EC 3.1.3.67). Catalysed by phosphatidylinositol-3,4,5-trisphosphate 3-phosphatase and dual-specificity protein phosphatase PTEN: PTEN.
- Phosphatidylinositol-3,4,5-trisphosphate <=> 1-Phosphatidyl-D-myo-inositol 4,5-bisphosphate. ATP + 1-Phosphatidyl-D-myo-inositol 4,5-bisphosphate <=> ADP + Phosphatidylinositol-3,4,5-trisphosphate (R04545, EC 2.7.1.153). Catalysed by phosphatidylinositol-4,5-bisphosphate 3-kinase catalytic subunit alpha/beta/delta: PIK3CB (307053429), PIK3CA (307053659), PIK3CD (307070158); phosphatidylinositol-4,5-bisphosphate 3-kinase catalytic subunit gamma: PIK3CG (307057838).
- D-Galactosyl-N-acetyl-D-galactosaminyl-(N-acetylneuraminyl)-D-galactosyl-D-glucosylceramide <=> N-Acetyl-D-galactosaminyl-(N-acetylneuraminyl)-D-galactosyl-D-glucosylceramide. D-Galactosyl-N-acetyl-D-galactosaminyl-(N-acetylneuraminyl)-D-galactosyl-D-glucosylceramide + H2O <=> N-Acetyl-D-galactosaminyl-(N-acetylneuraminyl)-D-galactosyl-D-glucosylceramide + D-Galactose (R04633, EC 3.2.1.23). Catalysed by beta-galactosidase: GLB1.
- GM3 <=> Lactosylceramide. Lactosylceramide + N-Acetylneuraminate <=> GM3 + H2O (R03491, EC 3.2.1.18). Catalysed by sialidase-1: NEU1; sialidase-2/3/4: NEU3, NEU2.
- 5-Hydroxyindoleacetaldehyde <=> 5-Hydroxyindoleacetate. 5-Hydroxyindoleacetaldehyde + NAD+ + H2O <=> 5-Hydroxyindoleacetate + H+ + NADH (R04903, EC 1.2.1.3). Catalysed by aldehyde dehydrogenase family 9 member A1: ALDH9A1.
- 5-Hydroxyindoleacetaldehyde <=> 5-Hydroxyindoleacetate. 5-Hydroxyindoleacetaldehyde + Oxygen + H2O <=> 5-Hydroxyindoleacetate + Hydrogen peroxide (R04904, EC 1.2.3.1). Catalysed by aldehyde oxidase: LOC307057402.
- 5-Hydroxykynurenamine <=> 4,6-Dihydroxyquinoline. 5-Hydroxykynurenamine + H2O + Oxygen <=> 4,6-Dihydroxyquinoline + Ammonia + Hydrogen peroxide + H2O (R04908, EC 1.4.3.4). Catalysed by monoamine oxidase: MAOB.
- Se-Methyl-L-selenocysteine <=> Methaneselenol. Se-Methyl-L-selenocysteine + H2O <=> Pyruvate + Ammonia + Methaneselenol (R09366, EC 4.4.1.13). Catalysed by kynurenine---oxoglutarate transaminase / cysteine-S-conjugate beta-lyase / glutamine---phenylpyruvate transaminase: KYAT3, LOC307054718.
- L-Selenocystathionine <=> Selenohomocysteine. L-Selenocystathionine + H2O <=> Selenohomocysteine + Ammonia + Pyruvate (R04941, EC 4.4.1.13). Catalysed by kynurenine---oxoglutarate transaminase / cysteine-S-conjugate beta-lyase / glutamine---phenylpyruvate transaminase: KYAT3, LOC307054718.
- D-Urobilinogen <=> Bilirubin beta-diglucuronide. Bilirubin beta-diglucuronide + 2 H2O + 3 Reduced acceptor <=> D-Urobilinogen + 2 D-Glucuronate + 3 Acceptor (R04979, EC 3.2.1.31). Catalysed by beta-glucuronidase: GUSB.
- GA1 <=> GA2. GA1 + H2O <=> GA2 + D-Galactose (R05112, EC 3.2.1.23). Catalysed by beta-galactosidase: GLB1.
- GD1a <=> GM1b. CMP-N-acetylneuraminate + GM1b <=> CMP + GD1a (R05959, EC 2.4.3.7). Catalysed by N-acetylgalactosaminide alpha-2,6-sialyltransferase (sialyltransferase 7D): ST6GALNAC4.
- Globo-H <=> Galactosylgloboside. GDP-L-fucose + Galactosylgloboside <=> GDP + Globo-H (R05968, EC 2.4.1.69). Catalysed by galactoside 2-L-fucosyltransferase 1/2: FUT2, FUT1.
- Gal-TypeIIA glycolipid <=> Type IIIH glycolipid. GDP-L-fucose + Gal-TypeIIA glycolipid <=> GDP + Type IIIH glycolipid (R06031, EC 2.4.1.69). Catalysed by galactoside 2-L-fucosyltransferase 1/2: FUT2, FUT1.
- 20-HETE <=> Arachidonate. Arachidonate + [Reduced NADPH---hemoprotein reductase] + Oxygen <=> 20-HETE + [Oxidized NADPH---hemoprotein reductase] + H2O (R07041, EC 1.14.14.80). Catalysed by long-chain fatty acid omega-monooxygenase: CYP2U1 (307056888).
- 11H-14,15-EETA <=> 15(S)-HPETE. 15(S)-HPETE <=> 11H-14,15-EETA (R07043, EC 1.14.14.1). Catalysed by cytochrome P450 family 2 subfamily C: LOC307058462; cytochrome P450 family 2 subfamily J: CYP2J2.
- 15(S)-HPETE <=> 15H-11,12-EETA (R07042, EC 1.14.14.1). Catalysed by cytochrome P450 family 2 subfamily C: LOC307058462; cytochrome P450 family 2 subfamily J: CYP2J2.
- 15H-11,12-EETA <=> 11,12,15-THETA. 15H-11,12-EETA + H2O <=> 11,12,15-THETA (R07044, EC 1.14.14.1). Catalysed by cytochrome P450 family 2 subfamily J: CYP2J2.
- 11H-14,15-EETA <=> 11,14,15-THETA. 11H-14,15-EETA + H2O <=> 11,14,15-THETA (R07045, EC 1.14.14.1). Catalysed by cytochrome P450 family 2 subfamily J: CYP2J2.
- 19(S)-HETE <=> Arachidonate. Arachidonate + [Reduced NADPH---hemoprotein reductase] + Oxygen <=> 19(S)-HETE + [Oxidized NADPH---hemoprotein reductase] + H2O (R07046, EC 1.14.14.1, 1.14.14.80). Catalysed by cytochrome P450 family 2 subfamily J: CYP2J2; long-chain fatty acid omega-monooxygenase: CYP2U1.
- 9(10)-EpOME <=> Linoleate. Linoleate + Oxygen + NADPH + H+ <=> 9(10)-EpOME + NADP+ + H2O (R07055, EC 1.14.14.1). Catalysed by cytochrome P450 family 1 subfamily A2: LOC307049360; cytochrome P450 family 2 subfamily C: LOC307058462; cytochrome P450 family 2 subfamily J: CYP2J2.
- 12(13)-EpOME <=> Linoleate. Linoleate + Oxygen + NADPH + H+ <=> 12(13)-EpOME + NADP+ + H2O (R07056, EC 1.14.14.1). Catalysed by cytochrome P450 family 1 subfamily A2: LOC307049360; cytochrome P450 family 2 subfamily C: LOC307058462; cytochrome P450 family 2 subfamily J: CYP2J2.
- 1-(1-Alkenyl)-sn-glycero-3-phosphoethanolamine <=> O-1-Alk-1-enyl-2-acyl-sn-glycero-3-phosphoethanolamine. O-1-Alk-1-enyl-2-acyl-sn-glycero-3-phosphoethanolamine + H2O <=> 1-(1-Alkenyl)-sn-glycero-3-phosphoethanolamine + Carboxylate (R07379, EC 3.1.1.4). Catalysed by secretory phospholipase A2: LOC307047947, LOC307048958, PLA2G12B, PLA2G3, PLA2G1B, PLA2G12A, PLA2G10, LOC307063797; phospholipase B1, membrane-associated: PLB1; cytosolic phospholipase A2: PLA2G4A, PLA2G4F, PLA2G4E, PLA2G4D; calcium-independent phospholipase A2: PLA2G6.
- 1-(1-Alkenyl)-sn-glycero-3-phosphoethanolamine <=> 1-(1-Alkenyl)-sn-glycerol. 1-(1-Alkenyl)-sn-glycero-3-phosphoethanolamine + H2O <=> 1-(1-Alkenyl)-sn-glycerol + Ethanolamine phosphate (R07380, EC 3.1.4.-). Catalysed by ectonucleotide pyrophosphatase/phosphodiesterase family member 6: ENPP6 (307068592).
- 1-(1-Alkenyl)-sn-glycero-3-phosphoethanolamine <=> 1-(1-Alkenyl)-sn-glycero-3-phosphate. 1-(1-Alkenyl)-sn-glycero-3-phosphoethanolamine + H2O <=> 1-(1-Alkenyl)-sn-glycero-3-phosphate + Ethanolamine (R07388, EC 3.1.4.39). Catalysed by ectonucleotide pyrophosphatase/phosphodiesterase family member 2: ENPP2 (307065784); lysophospholipase D: GDPD3 (307062720), GDPD1 (307067729).
- (R)-Lipoate <=> Lipoyl-AMP. ATP + (R)-Lipoate <=> Diphosphate + Lipoyl-AMP (R07770, EC 6.3.1.20). Catalysed by medium-chain acyl-CoA ligase / lipoate-activating enzyme: LOC307062589, LOC307063319.
- 9-cis-Retinal <=> 9-cis-Retinoic acid. 9-cis-Retinal + Oxygen + H2O <=> 9-cis-Retinoic acid + Hydrogen peroxide (R08384, EC 1.2.3.1). Catalysed by aldehyde oxidase: LOC307057402.
- 9-cis-Retinal <=> 9-cis-Retinoic acid. 9-cis-Retinal + NAD+ + H2O <=> 9-cis-Retinoic acid + NADH + H+ (R08385, EC 1.2.1.36). Catalysed by retinal dehydrogenase: ALDH1A2, ALDH1A3, ALDH1A1.
- Links Long-chain acyl-CoA and CoA. Long-chain acyl-CoA + H2O <=> Long-chain fatty acid + CoA (R09450, EC 3.1.2.2). Catalysed by acyl-coenzyme A thioesterase THEM4: THEM4 (307048925); acyl-coenzyme A thioesterase 7: ACOT7.
- Phosphatidylinositol-3,4,5-trisphosphate <=> 1-Phosphatidyl-1D-myo-inositol 3,4-bisphosphate. Phosphatidylinositol-3,4,5-trisphosphate + H2O <=> 1-Phosphatidyl-1D-myo-inositol 3,4-bisphosphate + Orthophosphate (R09827, EC 3.1.3.36, 3.1.3.86). Catalysed by phosphatidylinositol-3,4,5-trisphosphate 5-phosphatase 2: INPPL1 (307055766); inositol polyphosphate 5-phosphatase INPP5E: INPP5E; synaptojanin: SYNJ1, SYNJ2.
- Leukotriene C4 <=> Leukotriene D4. Leukotriene C4 + H2O <=> Leukotriene D4 + L-Glutamate (R09875, EC 3.4.19.14). Catalysed by gamma-glutamyltranspeptidase / glutathione hydrolase / leukotriene-C4 hydrolase: GGT1, GGT5.
- 2,3-Epoxymenaquinone <=> Menaquinone. 2,3-Epoxymenaquinone + Dithiothreitol <=> Menaquinone + Oxidized dithiothreitol + H2O (R09992, EC 1.17.4.4). Catalysed by vitamin-K-epoxide reductase (warfarin-sensitive): VKORC1L1, VKORC1.
- N-Acetylaspartylglutamylglutamate <=> N-Acetylaspartylglutamate. N-Acetylaspartylglutamylglutamate + H2O <=> N-Acetylaspartylglutamate + L-Glutamate (R10688, EC 3.4.17.21). Catalysed by glutamate carboxypeptidase II (folate hydrolase 1): FOLH1 (307055385).
- N-Acetylaspartylglutamate <=> N-Acetyl-L-aspartate. ATP + N-Acetyl-L-aspartate + L-Glutamate <=> ADP + Orthophosphate + N-Acetylaspartylglutamate (R10678, EC 6.3.2.41, 6.3.2.42). Catalysed by N-acetylaspartylglutamate/N-acetylaspartylglutamylglutamate synthase: RIMKLA (307065124).
- N-Acetylaspartylglutamate <=> N-Acetyl-L-aspartate. N-Acetylaspartylglutamate + H2O <=> N-Acetyl-L-aspartate + L-Glutamate (R10687, EC 3.4.17.21). Catalysed by glutamate carboxypeptidase II (folate hydrolase 1): FOLH1.
- N-Acetylaspartylglutamylglutamate <=> N-Acetylaspartylglutamate. ATP + N-Acetylaspartylglutamate + L-Glutamate <=> ADP + Orthophosphate + N-Acetylaspartylglutamylglutamate (R10693, EC 6.3.2.42). Catalysed by N-acetylaspartylglutamate/N-acetylaspartylglutamylglutamate synthase: RIMKLA.
- 1-Phosphatidyl-1D-myo-inositol 3,5-bisphosphate <=> 1-Phosphatidyl-1D-myo-inositol 5-phosphate. 1-Phosphatidyl-1D-myo-inositol 3,5-bisphosphate + H2O <=> 1-Phosphatidyl-1D-myo-inositol 5-phosphate + Orthophosphate (R10928, EC 3.1.3.95). Catalysed by myotubularin-related protein 1/2: MTMR2 (307056323), MTMR1 (307069869); myotubularin-related protein 3/4: MTMR3 (307061704), MTMR4 (307067544); myotubularin-related protein 14: MTMR14 (307059462).
- 1-Phosphatidyl-1D-myo-inositol 5-phosphate <=> 1-Phosphatidyl-D-myo-inositol 4,5-bisphosphate. ATP + 1-Phosphatidyl-1D-myo-inositol 5-phosphate <=> ADP + 1-Phosphatidyl-D-myo-inositol 4,5-bisphosphate (R05803, EC 2.7.1.149). Catalysed by 1-phosphatidylinositol-5-phosphate 4-kinase: PIP4K2A (307050541), PIP4K2C (307060096), PIP4K2B (307067990).
- (S)-2-Aminobutanoate <=> gamma-L-Glutamyl-L-2-aminobutyrate. ATP + L-Glutamate + (S)-2-Aminobutanoate <=> ADP + Orthophosphate + gamma-L-Glutamyl-L-2-aminobutyrate (R10993, EC 6.3.2.2). Catalysed by glutamate---cysteine ligase catalytic subunit: GCLC.
- gamma-L-Glutamyl-L-2-aminobutyrate <=> Ophthalmate. ATP + gamma-L-Glutamyl-L-2-aminobutyrate + Glycine <=> ADP + Orthophosphate + Ophthalmate (R10994, EC 6.3.2.3). Catalysed by glutathione synthase: GSS.
- Isomaltose <=> D-Glucose. Isomaltose + H2O <=> alpha-D-Glucose + D-Glucose (R01718, EC 3.2.1.10). Catalysed by sucrase-isomaltase: SI.
- 1-Phosphatidyl-1D-myo-inositol 3,5-bisphosphate <=> 1-Phosphatidyl-1D-myo-inositol 3-phosphate. 1-Phosphatidyl-1D-myo-inositol 3,5-bisphosphate + H2O <=> 1-Phosphatidyl-1D-myo-inositol 3-phosphate + Orthophosphate (R12124, EC 3.1.3.-). Catalysed by phosphatidylinositol 3,5-bisphosphate 5-phosphatase: FIG4 (307061280).
- Polyprenol <=> Dolichol. Dolichol + NADP+ <=> Polyprenol + NADPH + H+ (R12299, EC 1.3.1.94). Catalysed by 3-oxo-5-alpha-steroid 4-dehydrogenase 3 / polyprenol reductase: SRD5A3.
- Dolichal <=> ditrans,polycis-Polyprenal. Dolichal + NADP+ <=> ditrans,polycis-Polyprenal + NADPH + H+ (R13444, EC 1.3.1.94). Catalysed by 3-oxo-5-alpha-steroid 4-dehydrogenase 3 / polyprenol reductase: SRD5A3.
- C22966 <=> C22967. C22966 + H2O <=> C22967 + Unsaturated fatty acid (R13395, EC 3.1.1.-). Catalysed by post-GPI attachment to proteins factor 3: PGAP3.
- (GlcN)1 (Man)3 (EtN)2 (P)2 (protein)1 (Ino-P)1 <=> (GalNAc)1 (GlcN)1 (Man)3 (EtN)2 (P)2 (protein)1 (Ino-P)1. UDP-N-acetyl-D-galactosamine + G13046 <=> UDP + G13350 (R13390). Catalysed by post-GPI attachment to proteins factor 4: PGAP4 (307054529).
- (GalNAc)1 (GlcN)1 (Man)3 (EtN)2 (P)2 (protein)1 (Ino-P)1 <=> (Gal)1 (GalNAc)1 (GlcN)1 (Man)3 (EtN)2 (P)2 (protein)1 (Ino-P)1. UDP-D-galactose + G13350 <=> UDP + G13351 (R13391, EC 2.4.1.62). Catalysed by ganglioside galactosyltransferase: B3GALT4.
- Acyl-[acyl-carrier protein] + Malonyl-[acyl-carrier protein] <=> 3-Oxoacyl-[acyl-carrier protein] + CO2 + Acyl-carrier protein (R02768, EC 2.3.1.179). Catalysed by 3-oxoacyl-[acyl-carrier-protein] synthase II: OXSM.

Other genes on the map
- CYC1 (307065737): ubiquinol-cytochrome c reductase cytochrome c1 subunit [K00413]
- UQCRC2 (307062617): ubiquinol-cytochrome c reductase core subunit 2 [K00415]
- LOC307048721 (307048721): ubiquinol-cytochrome c reductase subunit 6 [K00416]
- LOC307055872 (307055872): ubiquinol-cytochrome c reductase subunit 6 [K00416]
- UQCRH (307068042): ubiquinol-cytochrome c reductase subunit 6 [K00416]
- UQCRQ (307051987): ubiquinol-cytochrome c reductase subunit 8 [K00418]
- UQCR10 (307062319): ubiquinol-cytochrome c reductase subunit 9 [K00419]
- SCD5 (307050076): stearoyl-CoA desaturase (Delta-9 desaturase) [K00507; EC 1.14.19.1]
- SCD (307062343): stearoyl-CoA desaturase (Delta-9 desaturase) [K00507; EC 1.14.19.1]
- ST6GAL2 (307064507): beta-galactoside alpha-2,6-sialyltransferase (sialyltransferase 2) [K00779; EC 2.4.3.1]
- ATP4A (307066046): H+/K+-exchanging ATPase subunit alpha [K01542; EC 7.2.2.19]
- ATP4B (307065254): H+/K+-exchanging ATPase subunit beta [K01543; EC 7.2.2.19]
- ATP12A (307064944): non-gastric H+/K+-exchanging ATPase [K01544; EC 7.2.2.19]
- GLCE (307049975): heparosan-N-sulfate-glucuronate 5-epimerase [K01793; EC 5.1.3.17]
- LOC307057343 (307057343): F-type H+-transporting ATPase subunit b [K02127]
- ATP5PB (307067264): F-type H+-transporting ATPase subunit b [K02127]
- ATP5ME (307049555): F-type H+-transporting ATPase subunit e [K02129]
- ATP5MF (307063774): F-type H+-transporting ATPase subunit f [K02130]
- ATP5F1A (307062475): F-type H+-transporting ATPase subunit alpha [K02132]
- LOC307051872 (307051872): F-type H+-transporting ATPase subunit beta [K02133; EC 7.1.2.2]
- ATP5F1B (307060863): F-type H+-transporting ATPase subunit beta [K02133; EC 7.1.2.2]
- ATP5F1D (307052724): F-type H+-transporting ATPase subunit delta [K02134]
- ATP5F1E (307063432): F-type H+-transporting ATPase subunit epsilon [K02135]
- ATP5F1C (307050211): F-type H+-transporting ATPase subunit gamma [K02136]
- ATP5PO (307053882): F-type H+-transporting ATPase subunit O [K02137]
- ATP5PD (307068012): F-type H+-transporting ATPase subunit d [K02138]
- LOC307048844 (307048844): F-type H+-transporting ATPase subunit g [K02140]
- LOC307054438 (307054438): F-type H+-transporting ATPase subunit g [K02140]
- ATP5MG (307056559): F-type H+-transporting ATPase subunit g [K02140]
- LOC307060939 (307060939): F-type H+-transporting ATPase subunit g [K02140]
- LOC307063185 (307063185): F-type H+-transporting ATPase subunit g [K02140]
- LOC307069126 (307069126): F-type H+-transporting ATPase subunit g [K02140]
- ATP6V1H (307065382): V-type H+-transporting ATPase subunit H [K02144]
- ATP6V1B2 (307054148): V-type H+-transporting ATPase subunit B [K02147]
- ATP6V1B1 (307064334): V-type H+-transporting ATPase subunit B [K02147]
- LOC307061973 (307061973): V-type H+-transporting ATPase subunit C [K02148]
- ATP6V1C2 (307064372): V-type H+-transporting ATPase subunit C [K02148]
- ATP6V1C1 (307065779): V-type H+-transporting ATPase subunit C [K02148]
- ATP6V1D (307049858): V-type H+-transporting ATPase subunit D [K02149]
- ATP6V1E1 (307061018): V-type H+-transporting ATPase subunit E [K02150]
- ATP6V1E2 (307064222): V-type H+-transporting ATPase subunit E [K02150]
- ATP6V1G3 (307048859): V-type H+-transporting ATPase subunit G [K02152]
- ATP6V1G1 (307055196): V-type H+-transporting ATPase subunit G [K02152]
- LOC307055924 (307055924): V-type H+-transporting ATPase subunit G [K02152]
- ATP6V1G2 (307059558): V-type H+-transporting ATPase subunit G [K02152]
- LOC307047927 (307047927): V-type H+-transporting ATPase subunit e [K02153]
- ATP6V0E1 (307052437): V-type H+-transporting ATPase subunit e [K02153]
- ATP6V0E2 (307057670): V-type H+-transporting ATPase subunit e [K02153]
- LOC307057901 (307057901): V-type H+-transporting ATPase subunit e [K02153]
- LOC307066650 (307066650): V-type H+-transporting ATPase subunit e [K02153]
- LOC307067687 (307067687): V-type H+-transporting ATPase subunit e [K02153]
- LOC307069791 (307069791): V-type H+-transporting ATPase subunit e [K02153]
- TCIRG1 (307055691): V-type H+-transporting ATPase subunit a [K02154]
- ATP6V0A4 (307058179): V-type H+-transporting ATPase subunit a [K02154]
- ATP6V0A2 (307062171): V-type H+-transporting ATPase subunit a [K02154]
- ATP6V0A1 (307068222): V-type H+-transporting ATPase subunit a [K02154]
- COX17 (307053464): cytochrome c oxidase assembly protein subunit 17 [K02260]
- COX4I2 (307063781): cytochrome c oxidase subunit 4 [K02263]
- COX4I1 (307066224): cytochrome c oxidase subunit 4 [K02263]
- LOC307051961 (307051961): cytochrome c oxidase subunit 6a [K02266]
- COX6A1 (307062362): cytochrome c oxidase subunit 6a [K02266]
- COX6A2 (307062944): cytochrome c oxidase subunit 6a [K02266]
- COX6B1 (307066067): cytochrome c oxidase subunit 6b [K02267]
- COX6B2 (307066406): cytochrome c oxidase subunit 6b [K02267]
- LOC307057846 (307057846): cytochrome c oxidase subunit 6c [K02268]
- COX6C (307065803): cytochrome c oxidase subunit 6c [K02268]
- LOC307069252 (307069252): cytochrome c oxidase subunit 6c [K02268]
- COX7A2L (307064623): cytochrome c oxidase subunit 7a [K02270]
- COX7A1 (307066686): cytochrome c oxidase subunit 7a [K02270]
- LOC307051942 (307051942): cytochrome c oxidase subunit 7b [K02271]
- COX7B2 (307055059): cytochrome c oxidase subunit 7b [K02271]
- COX7B (307069007): cytochrome c oxidase subunit 7b [K02271]
- COX7C (307052444): cytochrome c oxidase subunit 7c [K02272]
- LOC307054897 (307054897): cytochrome c oxidase subunit 7c [K02272]
- LOC307055857 (307055857): cytochrome c oxidase subunit 7c [K02272]
- LOC307063180 (307063180): cytochrome c oxidase subunit 7c [K02272]
- COX8A (307055269): cytochrome c oxidase subunit 8 [K02273]
- ATP6V0B (307049207): V-type H+-transporting ATPase 21kDa proteolipid subunit [K03661]
- NDUFS5 (307070240): NADH dehydrogenase (ubiquinone) Fe-S protein 5 [K03938]
- NDUFA3 (307066189): NADH dehydrogenase (ubiquinone) 1 alpha subcomplex subunit 3 [K03947]
- NDUFA8 (307054512): NADH dehydrogenase (ubiquinone) 1 alpha subcomplex subunit 8 [K03952]
- NDUFA9 (307060507): NADH dehydrogenase (ubiquinone) 1 alpha subcomplex subunit 9 [K03953]
- NDUFAB1 (307063817): NADH dehydrogenase (ubiquinone) 1 alpha/beta subcomplex 1, acyl-carrier protein [K03955]
- LOC307064513 (307064513): NADH dehydrogenase (ubiquinone) 1 alpha/beta subcomplex 1, acyl-carrier protein [K03955]
- NDUFB2 (307057733): NADH dehydrogenase (ubiquinone) 1 beta subcomplex subunit 2 [K03958]
- NDUFB3 (307057144): NADH dehydrogenase (ubiquinone) 1 beta subcomplex subunit 3 [K03959]
- NDUFB5 (307053026): NADH dehydrogenase (ubiquinone) 1 beta subcomplex subunit 5 [K03961]
- NDUFB8 (307049435): NADH dehydrogenase (ubiquinone) 1 beta subcomplex subunit 8 [K03964]
- NDUFB10 (307063448): NADH dehydrogenase (ubiquinone) 1 beta subcomplex subunit 10 [K03966]
- GPAA1 (307065701): GPI-anchor transamidase subunit GAA1 [K05289]
- PIGK (307048550): GPI-anchor transamidase subunit K [K05290]
- PIGS (307068305): GPI-anchor transamidase subunit S [K05291]
- PIGT (307062655): GPI-anchor transamidase subunit T [K05292]
- LOC307054197 (307054197): cytochrome c [K08738]
- LOC307057035 (307057035): cytochrome c [K08738]
- CYCS (307058512): cytochrome c [K08738]
- LOC307059942 (307059942): cytochrome c [K08738]
- LOC307060990 (307060990): cytochrome c [K08738]
- CHST8 (307066439): carbohydrate 4-sulfotransferase 8 [K09672; EC 2.8.2.-]
- NDUFB11 (307069493): NADH dehydrogenase (ubiquinone) 1 beta subcomplex subunit 11 [K11351]
- NDUFA12 (307061037): NADH dehydrogenase (ubiquinone) 1 alpha subcomplex subunit 12 [K11352]

This pathway is Metabolic pathways - Hyperoodon ampullatus (northern bottlenose whale).
KEGG pathway hamp01100

Modules complete in this genome
- Thyroid hormone biosynthesis, tyrosine => triiodothyronine/thyroxine (M00043)
- Ubiquinone biosynthesis, eukaryotes, 4-hydroxybenzoate + polyprenyl-PP => ubiquinone (M00128)
- De novo purine biosynthesis, PRPP + glutamine => IMP (M00048)
- Adenine ribonucleotide biosynthesis, IMP => ADP,ATP (M00049)
- Inositol phosphate metabolism, PI=> PIP2 => Ins(1,4,5)P3 => Ins(1,3,4,5)P4 (M00130)
- Inositol phosphate metabolism, Ins(1,3,4)P3 => phytate (M00132)
- beta-Oxidation, acyl-CoA synthesis (M00086)
- Lactosylceramide biosynthesis (M00066)
- Glycosaminoglycan biosynthesis, chondroitin sulfate backbone (M00058)
- Glycosaminoglycan biosynthesis, heparan sulfate backbone (M00059)
- Catecholamine biosynthesis, tyrosine => dopamine => noradrenaline => adrenaline (M00042)
- Creatine pathway (M00047)
- NADH dehydrogenase (ubiquinone) Fe-S protein/flavoprotein complex, mitochondria (M00143)
- Citrate cycle, second carbon oxidation, 2-oxoglutarate => oxaloacetate (M00011)
- Acylglycerol degradation (M00098)
- Sphingosine biosynthesis (M00099)
- V-type ATPase, eukaryotes (M00160)
- Fatty acid biosynthesis, elongation (M00083)
- beta-Oxidation (M00087)
- Phosphatidylcholine (PC) biosynthesis, choline => PC (M00090)
- Phosphatidylethanolamine (PE) biosynthesis, ethanolamine => PE (M00092)
- Heme biosynthesis, animals and fungi, glycine => heme (M00868)
- beta-Oxidation, peroxisome, tri/dihydroxycholestanoyl-CoA => choloyl/chenodeoxycholoyl-CoA (M00862)
- Betaine metabolism, animals, betaine => glycine (M00974)
- NAD biosynthesis, tryptophan => quinolinate => NAD (M00912)
- GPI-anchor remodeling (M00983)
- UDP-GlcNAc biosynthesis, GlcNAc => UDP-GlcNAc (M01003)
- GDP-Man biosynthesis, Man => GDP-Man (M01015)
- GDP-Man biosynthesis, Fru-6P => GDP-Man (M01000)
- C19-Steroid hormone biosynthesis, pregnenolone => testosterone => dihydrotestosterone (M00976)
